Pathway: Valine, leucine and isoleucine biosynthesis - Aggregatibacter actinomycetemcomitans NUM4039
KEGG pathway aacn00290
Organism: Aggregatibacter actinomycetemcomitans NUM4039 (Prokaryotes > Bacteria > other Gammaproteobacteria > Aggregatibacter)
Genes are placed on KEGG's reference pathway by orthology. The organism may not use every step.
Class: Metabolism > Amino acid metabolism

Reactions:
* 3-Methyl-2-oxobutanoic acid => L-Valine. L-Valine + 2-Oxoglutarate <=> 3-Methyl-2-oxobutanoic acid + L-Glutamate (R01214, EC 2.6.1.42). Catalysed by branched-chain amino acid aminotransferase: AANUM_1961.
* (S)-3-Methyl-2-oxopentanoic acid => L-Isoleucine. L-Isoleucine + 2-Oxoglutarate <=> (S)-3-Methyl-2-oxopentanoic acid + L-Glutamate (R02199, EC 2.6.1.42). Catalysed by branched-chain amino acid aminotransferase: AANUM_1961.
* 3-Methyl-2-oxobutanoic acid <=> L-Valine. L-Valine + Pyruvate <=> 3-Methyl-2-oxobutanoic acid + L-Alanine (R01215, EC 2.6.1.66). Catalysed by alanine-synthesizing transaminase: AANUM_0042.
* L-Leucine <=> 4-Methyl-2-oxopentanoate. L-Leucine + 2-Oxoglutarate <=> 4-Methyl-2-oxopentanoate + L-Glutamate (R01090, EC 2.6.1.42). Catalysed by branched-chain amino acid aminotransferase: AANUM_1961.
